One subsystem of 1232452.0 (lanl/friendlyNets), a genome-scale metabolic model of Clostridiales bacterium VE202-14: 9 reactions and 6 genes.
The model file names no subsystems; reactions are grouped by the subsystem or pathway that their identifiers have in BiGG, VMH, KEGG or MetaCyc, so a group may be only a fragment of its pathway.

1. ATP:2-amino-4-hydroxy-6-hydroxymethyl-7,8-dihydropteridine 6'-pyrophosphotransferase, EC 2.7.6.3
   6-hydroxymethyl dihydropterin + ATP → AMP + H+ + 2-Amino-4-hydroxy-6-hydroxymethyl-7-8-dihydropteridinediphosphate  (cytosol)
   Genes: MCX7950361.1

2. 2-amino-4-hydroxy-6-hydroxymethyl-7,8-dihydropteridine-diphosphate:4-aminobenzoate 2-amino-4-hydroxydihydropteridine-6-methenyltransferase, EC 2.5.1.15
   ABEE + 2-Amino-4-hydroxy-6-hydroxymethyl-7-8-dihydropteridinediphosphate → PPi + H+ + Dihydropteroate  (cytosol)
   Genes: MCX7950361.1 or MCX7950479.1 or MCX7950360.1

3. 2-amino-4-hydroxy-6-hydroxymethyl-7,8-dihydropteridine:4-aminobenzoate 2-amino-4-hydroxydihydropteridine-6-methenyltransferase, EC 2.5.1.15
   ABEE + 6-hydroxymethyl dihydropterin ⇌ H2O + Dihydropteroate  (cytosol)
   Genes: MCX7950361.1 or MCX7950479.1 or MCX7950360.1

4. 7,8-dihydropteroate:L-glutamate ligase (ADP-forming), EC 6.3.2.12, 6.3.2.17
   ATP + L-Glutamate + Dihydropteroate → Dihydrofolate + ADP + Phosphate + H+  (cytosol)
   Genes: MCX7951733.1 and MCX7951733.1

5. GTP 8,9-hydrolase, EC 3.5.4.16
   H2O + GTP → Formamidopyrimidine nucleoside triphosphate  (cytosol)
   Genes: MCX7950478.1

6. formamidopyrimidine nucleoside triphosphate amidohydrolase, EC 3.5.4.16
   Formamidopyrimidine nucleoside triphosphate + H2O ⇌ 2,5-Diaminopyrimidine nucleoside triphosphate + Formate + H+  (cytosol)
   Genes: MCX7950478.1

7. 2,5-Diaminopyrimidine nucleoside triphosphate mutase, EC 3.5.4.16
   2,5-Diaminopyrimidine nucleoside triphosphate ⇌ 2,5-Diamino-6-(5'-triphosphoryl-3',4'-trihydroxy-2'-oxopentyl)- amino-4-oxopyrimidine  (cytosol)
   Genes: MCX7950478.1

8. 2-Amino-4-hydroxy-6-(erythro-1,2,3-trihydroxypropyl) dihydropteridine triphosphate hydrolase, EC 3.5.4.16
   2,5-Diamino-6-(5'-triphosphoryl-3',4'-trihydroxy-2'-oxopentyl)- amino-4-oxopyrimidine → 7,8-Dihydroneopterin 3'-triphosphate + H2O  (cytosol)
   Genes: MCX7950753.1 or MCX7950478.1

9. Tetrahydrofolate:L-glutamate gamma-ligase (ADP-forming), EC 6.3.2.17
   ATP + L-Glutamate + Tetrahydrofolate → THF-L-glutamate + ADP + Phosphate + H+  (cytosol)
   Genes: MCX7951733.1

Subsystem: Folate biosynthesis